# Cardiolipin Biosynthesis CL(22:5(4Z,7Z,10Z,13Z,16Z)/18:4(6Z,9Z,12Z,15Z)/18:4(6Z,9Z,12Z,15Z)/20:2(11Z,14Z)) (SMP0244725)

Organism: Homo sapiens
Category: Metabolite Pathway / Metabolic

## Reactions among these elements
1. Dihydroxyacetone phosphate + NADH => Glycerol 3-phosphate + NAD; catalyst: Glycerol-3-phosphate dehydrogenase [NAD(+)], cytoplasmic (GPD1)
2. Osbondoyl-CoA + Glycerol 3-phosphate => Coenzyme A + LysoPA(22:5(4Z,7Z,10Z,13Z,16Z)/0:0); catalyst: Glycerol-3-phosphate acyltransferase (GPAM)

## Proteins
Glycerol-3-phosphate dehydrogenase [NAD(+)], cytoplasmic (GPD1, P21695); 1-Acyl-sn-glycerol-3-phosphate acyltransferase epsilon (AGPAT5, Q9NUQ2); Phosphatidate cytidylyltransferase 2 (CDS2, O95674); CDP-diacylglycerol--glycerol-3-phosphate 3-phosphatidyltransferase, mitochondrial (PGS1, Q32NB8); Phosphatidylglycerophosphatase and protein-tyrosine phosphatase 1 (PTPMT1, Q8WUK0); Cardiolipin synthase (CRLS1, Q9UJA2); Glycerol-3-phosphate acyltransferase

## Genes in the diagram
GPAM

## Metabolites
Coenzyme A; Cytidine monophosphate; Cytidine triphosphate; Dihydroxyacetone phosphate; Glycerol 3-phosphate; Hydrogen Ion; LysoPA(22:5(4Z,7Z,10Z,13Z,16Z)/0:0); NAD; NADH; Osbondoyl-CoA; PA(22:5(4Z,7Z,10Z,13Z,16Z)/18:4(6Z,9Z,12Z,15Z)); PG(16:0/16:0); Phosphate; Pyrophosphate; Stearidonoyl-CoA; Water

## Description
Cardiolipin (CL) is an important component of the inner mitochondrial membrane where it constitutes about 20% of the total lipid composition. It is essential for the optimal function of numerous enzymes that are involved in mitochondrial energy metabolism (Wikipedia). Cardiolipin biosynthesis occurs mainly in the mitochondria, but there also exists an alternative synthesis route for CDP-diacylglycerol that takes place in the endoplasmic reticulum. This second route may supplement this pathway. All membrane-localized enzymes are coloured dark green in the image. First, dihydroxyacetone phosphate (or glycerone phosphate) from glycolysis is used by the cytosolic enzyme glycerol-3-phosphate dehydrogenase [NAD(+)] to synthesize sn-glycerol 3-phosphate. Second, the mitochondrial outer membrane enzyme glycerol-3-phosphate acyltransferase esterifies an acyl-group to the sn-1 position of sn-glycerol 3-phosphate to form 1-acyl-sn-glycerol 3-phosphate (lysophosphatidic acid or LPA). Third, the enzyme 1-acyl-sn-glycerol-3-phosphate acyltransferase converts LPA into phosphatidic acid (PA or 1,2-diacyl-sn-glycerol 3-phosphate) by esterifying an acyl-group to the sn-2 position of the glycerol backbone. PA is then transferred to the inner mitochondrial membrane to continue cardiolipin synthesis. Fourth, magnesium-dependent phosphatidate cytidylyltransferase catalyzes the conversion of PA into CDP-diacylglycerol. Fifth, CDP-diacylglycerol--glycerol-3-phosphate 3-phosphatidyltransferase synthesizes phosphatidylglycerophosphate (PGP). Sixth, phosphatidylglycerophosphatase and protein-tyrosine phosphatase dephosphorylates PGP to form phosphatidylglycerol (PG). Last, cardiolipin synthase catalyzes the synthesis of cardiolipin by transferring a phosphatidyl group from a second CDP-diacylglycerol to PG. It requires a divalent metal cation cofactor.

## References
PMID 16678169, PMID 21173190, PMID 22409430, PMID 16460752, PMID 24549054, PMID 7772607, PMID 14702039, PMID 17974005